Model Exported from COBRA Toolbox (emilpaulitz/PCM): MetaCyc:pyridoxal 5'-phosphate salvage II (plants)
Organism: an organism or community that the file does not name
8 reactions and 2 genes.

1. ATP:pyridoxal 5'-phosphotransferase (R00174), EC 2.7.1.35
   Adenosine 5-triphosphate + H+, proton + Pyridoxal + 0.447201 prot_standard → Adenosine 5-diphosphate + Pyridoxal phosphate  (chloroplast)
   Note: Imported from aragem model, gpr from Uniprot

2. pyridoxamine-5'-phosphate:oxygen oxidoreductase (deaminating) (R00277), EC 1.4.3.5
   H2O, water + O2, oxygen + H+, proton + Pyridoxamine phosphate + 0.499798 prot_Q9LTX3 → Pyridoxal phosphate + Hydrogen peroxide + Ammonia  (chloroplast)
   Genes: At5g49970
   Note: Imported from aragem model, gpr from Uniprot

3. pyridoxine 5'-phosphate:oxygen oxidoreductase (R00278), EC 1.4.3.5
   O2, oxygen + Pyridoxine phosphate + 0.499798 prot_Q9LTX3 → Pyridoxal phosphate + Hydrogen peroxide  (chloroplast)
   Genes: At5g49970
   Note: Imported from aragem model, gpr from Uniprot

4. pyridoxine:NADP+ 4-oxidoreductase (R01708), EC 1.1.1.65
   NADP+ + Pyridoxine + 3.7271 prot_Q56Y42 → NADPH + H+, proton + Pyridoxal  (chloroplast)
   Genes: At5g53580
   Note: Imported from aragem model, gpr from Uniprot

5. pyridoxine:NADP+ 4-oxidoreductase (reversible) (R01708_REV), EC 1.1.1.65
   NADPH + H+, proton + Pyridoxal + 0.756709 prot_Q56Y42 → NADP+ + Pyridoxine  (chloroplast)
   Genes: At5g53580
   Note: Imported from aragem model, gpr from Uniprot

6. ATP:pyridoxine 5'-phosphotransferase (R01909), EC 2.7.1.35
   Adenosine 5-triphosphate + H+, proton + Pyridoxine + 0.447201 prot_standard → Adenosine 5-diphosphate + Pyridoxine phosphate  (chloroplast)
   Note: Imported from aragem model, gpr from Uniprot

7. pyridoxine-5'-phosphate phosphohydrolase (R01911), EC 3.1.3.74
   H2O, water + Pyridoxine phosphate + 0.447201 prot_standard → Orthophosphate + 2 H+, proton + Pyridoxine  (chloroplast)
   Note: Imported from aragem model, gpr from Uniprot

8. ATP:pyridoxal 5'-phosphotransferase (R02493), EC 2.7.1.35
   Adenosine 5-triphosphate + H+, proton + Pyridoxamine + 0.447201 prot_standard → Adenosine 5-diphosphate + Pyridoxamine phosphate  (chloroplast)
   Note: Imported from aragem model, gpr from Uniprot